Glyoxylate Metabolism in Achromobacter xylosoxidans
Subsystem of Achromobacter xylosoxidans GCA_003293615.1 (cristalzucsd/Achromobacter_xylosoxidans), a genome-scale metabolic model of Achromobacter xylosoxidans. It holds 5 reactions and 5 genes.
The model file names no subsystems; reactions are grouped by the subsystem or pathway that their identifiers have in BiGG, VMH, KEGG or MetaCyc, so a group may be only a fragment of its pathway.

1. Glycerate kinase, EC 2.7.1.31
   ATP + (R)-Glycerate => H+ + 3-Phospho-D-glycerate + ADP  (cytoplasm)
   Genes: G_AXA80164__46__1 [AXA80164.1]

2. Dehydroglycine Hydratase
   H+ + Dehydroglycine + H2O => Glyoxylate + Ammonium  (cytoplasm)
   Genes: G_AXA75732__46__1 [AXA75732.1]

3. Glycolate dehydrogenase (NAD), EC 1.1.1.79, 1.1.1.26, 1.1.1.29
   H+ + Glyoxylate + Nicotinamide adenine dinucleotide - reduced => Glycolate + Nicotinamide adenine dinucleotide  (cytoplasm)
   Genes: G_AXA78313__46__1 [AXA78313.1] or G_AXA75719__46__1 [AXA75719.1]

4. Glycolate dehydrogenase (NADP), EC 1.1.1.79
   H+ + Glyoxylate + Nicotinamide adenine dinucleotide phosphate - reduced => Glycolate + Nicotinamide adenine dinucleotide phosphate  (cytoplasm)
   Genes: G_AXA78313__46__1 [AXA78313.1] or G_AXA75719__46__1 [AXA75719.1]

5. Glyoxalate carboligase, EC 4.1.1.47
   H+ + 2 Glyoxylate => 2-Hydroxy-3-oxopropanoate + CO2  (cytoplasm)
   Genes: G_AXA75042__46__1 [AXA75042.1]